Fatty Acid Degradation in an organism or community that the file does not name
Subsystem of 892_or_mb1_mdr_rdr_dp_mb2_lib_bz_fix (JorgeAEP/JorgeEspejel_MasterThesis), a genome-scale metabolic model of an organism or community that the file does not name. It holds 8 reactions and 8 genes.
The model file names no subsystems; reactions are grouped by the subsystem or pathway that their identifiers have in BiGG, VMH, KEGG or MetaCyc, so a group may be only a fragment of its pathway.

- Crotonoyl-CoA + H+ + Nicotinamide adenine dinucleotide - reduced -> Butanoyl-CoA + Nicotinamide adenine dinucleotide in the cytosol. Acyl-CoA dehydrogenase (butanoyl-CoA) (EC 1.3.1.44, 1.3.1.9, 1.3.99.2), encoded by OIDAAP_02567.
- H+ + Trans-Hex-2-enoyl-CoA + Nicotinamide adenine dinucleotide - reduced <-> Hexanoyl-CoA (n-C6:0CoA) + Nicotinamide adenine dinucleotide in the cytosol. Acyl-CoA dehydrogenase (hexanoyl-CoA) (EC 1.3.1.44), encoded by OIDAAP_02567.
- Nicotinamide adenine dinucleotide + Octanoyl-CoA (n-C8:0CoA) <-> H+ + Nicotinamide adenine dinucleotide - reduced + Trans-Oct-2-enoyl-CoA in the cytosol. Acyl-CoA dehydrogenase (octanoyl-CoA) (EC 1.3.99.3), encoded by OIDAAP_02567.
- ATP + Coenzyme A + Tetradecanoate (n-C14:0) -> AMP + Diphosphate + Tetradecanoyl-CoA (n-C14:0CoA) in the cytosol. Fatty acid  CoA ligase  tetradecanoate, encoded by OIDAAP_02206 or OIDAAP_04544 or OIDAAP_05082.
- Nicotinamide adenine dinucleotide + Tetradecanoyl-CoA (n-C14:0CoA) <-> H+ + Nicotinamide adenine dinucleotide - reduced + Trans-Tetradec-2-enoyl-CoA in the cytosol. Acyl-CoA dehydrogenase (tetradecanoyl-CoA) (EC 1.3.99.3), encoded by OIDAAP_02567.
- (S)-3-Hydroxybutanoyl-CoA <-> (R)-3-Hydroxybutyryl-CoA in the cytosol. 3 hydroxyacyl CoA dehydratase  3 hydroxybutanoyl CoA, encoded by OIDAAP_02488.
- (R)-3-Hydroxybutyryl-CoA + H2O -> (R)-3-Hydroxybutanoate + Coenzyme A + H+ in the cytosol. R hydroxy acyl CoA thioesterase  C40, encoded by OIDAAP_03666.
- (S)-3-Hydroxybutanoyl-CoA + 4 H+ -> Crotonyl-CoA + H2O in the cytosol. HBCH, encoded by OIDAAP_04170 or OIDAAP_04198.

Genes: OIDAAP_02567, OIDAAP_02206, OIDAAP_04544, OIDAAP_05082, OIDAAP_02488, OIDAAP_04170, OIDAAP_04198, OIDAAP_03666